# Cardiolipin Biosynthesis CL(22:5(7Z,10Z,13Z,16Z,19Z)/18:2(9Z,12Z)/16:1(9Z)/16:1(9Z)) (SMP0705439)

Organism: Rattus norvegicus
Category: Metabolite Pathway / Metabolic
Propagated by homology from SMP024

## Description
Cardiolipin (CL) is an important component of the inner mitochondrial membrane where it constitutes about 20% of the total lipid composition. It is essential for the optimal function of numerous enzymes that are involved in mitochondrial energy metabolism (Wikipedia). Cardiolipin biosynthesis occurs mainly in the mitochondria, but there also exists an alternative synthesis route for CDP-diacylglycerol that takes place in the endoplasmic reticulum. This second route may supplement this pathway. All membrane-localized enzymes are coloured dark green in the image. First, dihydroxyacetone phosphate (or glycerone phosphate) from glycolysis is used by the cytosolic enzyme glycerol-3-phosphate dehydrogenase [NAD(+)] to synthesize sn-glycerol 3-phosphate. Second, the mitochondrial outer membrane enzyme glycerol-3-phosphate acyltransferase esterifies an acyl-group to the sn-1 position of sn-glycerol 3-phosphate to form 1-acyl-sn-glycerol 3-phosphate (lysophosphatidic acid or LPA). Third, the enzyme 1-acyl-sn-glycerol-3-phosphate acyltransferase converts LPA into phosphatidic acid (PA or 1,2-diacyl-sn-glycerol 3-phosphate) by esterifying an acyl-group to the sn-2 position of the glycerol backbone. PA is then transferred to the inner mitochondrial membrane to continue cardiolipin synthesis. Fourth, magnesium-dependent phosphatidate cytidylyltransferase catalyzes the conversion of PA into CDP-diacylglycerol. Fifth, CDP-diacylglycerol--glycerol-3-phosphate 3-phosphatidyltransferase synthesizes phosphatidylglycerophosphate (PGP). Sixth, phosphatidylglycerophosphatase and protein-tyrosine phosphatase dephosphorylates PGP to form phosphatidylglycerol (PG). Last, cardiolipin synthase catalyzes the synthesis of cardiolipin by transferring a phosphatidyl group from a second CDP-diacylglycerol to PG. It requires a divalent metal cation cofactor.

## References
PMID 15057822, PMID 22673903, PMID 15489334, PMID 15632090